Rectum.out.p_ctg.gfa.seq.fa.len.linear.fa.bin.313 (ParkinsonLab/ChickenGIT_modeling): UDP-alpha-D-glucose biosynthesis I
Organism: an organism or community that the file does not name
6 reactions and 3 genes.

1. UTP:alpha-D-glucose-1-phosphate uridylyltransferase (rxn00213_c0), EC 2.7.7.64, 2.7.7.9
   UTP + Glucose-1-phosphate <-> PPi + UDP-glucose  (cytosol)
   Genes: Rectum_out_p_ctg_gfa_seq_fa_len_linear_f_305972_306799

2. alpha-D-Glucose 1-phosphate 1,6-phosphomutase (rxn00704_c0), EC 5.4.2.2, 2.7.5.1
   Glucose-1-phosphate <-> D-glucose-6-phosphate  (cytosol)
   Genes: Rectum_out_p_ctg_gfa_seq_fa_len_linear_f_713370_714920

3. D-Ribose 1,5-phosphomutase (rxn00778_c0), EC 5.4.2.7, 2.7.5.6
   Ribose 1-phosphate <-> ribose-5-phosphate  (cytosol)
   Genes: Rectum_out_p_ctg_gfa_seq_fa_len_linear_f_1415519_1414341 or Rectum_out_p_ctg_gfa_seq_fa_len_linear_f_713370_714920

4. alpha-D-Hexose 1-phosphate 1,6-phosphomutase (rxn02379_c0), EC 5.4.2.2, 2.7.5.1
   alpha-D-Hexose 1-phosphate <-> alpha-D-Hexose 6-phosphate  (cytosol)
   Genes: Rectum_out_p_ctg_gfa_seq_fa_len_linear_f_713370_714920

5. alpha-D-glucose 1,6-phosphomutase (rxn12204_c0), EC 5.4.2.2, 2.7.5.1
   Glucose-1-phosphate <-> beta-D-Glucose 6-phosphate  (cytosol)
   Genes: Rectum_out_p_ctg_gfa_seq_fa_len_linear_f_713370_714920

6. D-Ribose 1,5-phosphomutase (rxn15115_c0), EC 5.4.2.7, 2.7.5.6
   Ribose 1-phosphate <-> alpha-D-Ribose 5-phosphate  (cytosol)
   Genes: Rectum_out_p_ctg_gfa_seq_fa_len_linear_f_1415519_1414341 or Rectum_out_p_ctg_gfa_seq_fa_len_linear_f_713370_714920

Genes: Rectum_out_p_ctg_gfa_seq_fa_len_linear_f_305972_306799, Rectum_out_p_ctg_gfa_seq_fa_len_linear_f_713370_714920, Rectum_out_p_ctg_gfa_seq_fa_len_linear_f_1415519_1414341